Lactobacillus florum DSM 22689 = JCM 16035 (Tjmoutinho/Lactobacillus): D-Glutamine and D-glutamate metabolism
Organism: Fructilactobacillus florum DSM 22689 = JCM 16035
3 reactions and 5 genes.
The model file names no subsystems; reactions are grouped by the subsystem or pathway that their identifiers have in BiGG, VMH, KEGG or MetaCyc, so a group may be only a fragment of its pathway.

1. glutamate racemase (rxn00193_c), EC 5.1.1.3
   L-Glutamate <=> D-Glutamate  (cytosol)
   Genes: (1423745_._3_._peg_._667 or 1423745_._3_._peg_._668) or 1423745_._3_._peg_._1991

2. UDP-N-acetylmuramoyl-L-alanine:D-glutamate ligase(ADP-forming) (rxn02008_c), EC 6.3.2.9
   ATP + D-Glutamate + UDP-N-acetylmuramoyl-L-alanine => ADP + Phosphate + H+ + UDP-N-acetylmuramoyl-L-alanyl-D-glutamate  (cytosol)
   Genes: 1423745_._3_._peg_._1314 or 1423745_._3_._peg_._1315

3. UDP-N-acetylmuramate:L-alanine ligase (ADP-forming) (rxn02286_c), EC 6.3.2.8
   ATP + L-Alanine + UDP-MurNAc => ADP + Phosphate + H+ + UDP-N-acetylmuramoyl-L-alanine  (cytosol)

Genes: 1423745_._3_._peg_._1314, 1423745_._3_._peg_._1315, 1423745_._3_._peg_._667, 1423745_._3_._peg_._668, 1423745_._3_._peg_._1991